# RNA polymerase - Shewanella sp. LC6
KEGG pathway shen03020
Organism: Shewanella sp. LC6 (Prokaryotes > Bacteria > other Gammaproteobacteria > Alteromonadales)
Projected from a reference pathway through KEGG orthologs, so not all of it need apply to this organism.
Only part of this genome's gene assignments is listed here.
Class: Genetic Information Processing > Transcription

Genes
* rpoA (FJD32_001270): DNA-directed RNA polymerase subunit alpha [K03040; EC 2.7.7.6]
* rpoB (FJD32_001110): DNA-directed RNA polymerase subunit beta [K03043; EC 2.7.7.6]
* rpoZ (FJD32_021155): DNA-directed RNA polymerase subunit omega [K03060; EC 2.7.7.6]
